One subsystem of Path2Models BMID000000140744, a genome-scale metabolic model of Pasteurella multocida 36950: 5 reactions and 6 genes.
The model assigns no subsystems; reactions are grouped by the KEGG pathway of their KEGG reaction, so a group may be only a fragment of its pathway. Arrows are two-way because the pipeline did not curate directions.

- glycerone phosphate <=> D-glyceraldehyde 3-phosphate in the intracellular. D-glyceraldehyde-3-phosphate aldose-ketose-isomerase (EC 5.3.1.1), encoded by Pmu_19740 or Pmu_21400 or MetaCyc_GJSX_1952_MONOMER or MetaCyc_GJSX_1456_MONOMER. KEGG R01015.
- H2O + 1D-myo-inositol 4-phosphate(2-) <=> myo-inositol + phosphate in the intracellular. 1D-myo-Inositol 4-phosphate phosphohydrolase (EC 3.1.3.25), encoded by Pmu_03790. KEGG R01186.
- H2O + 1D-myo-inositol 3-phosphate(2-) <=> myo-inositol + phosphate in the intracellular. 1D-myo-Inositol 3-phosphate phosphohydrolase (EC 3.1.3.25), encoded by Pmu_03790 or MetaCyc_GJSX_370_MONOMER. KEGG R01187.
- H2O + 1D-myo-inositol 1-phosphate(2-) <=> myo-inositol + phosphate in the intracellular. 1D-myo-Inositol 1-phosphate phosphohydrolase (EC 3.1.3.25), encoded by Pmu_03790 or MetaCyc_GJSX_370_MONOMER. KEGG R01185.
- beta-D-glucose 6-phosphate(2-) <=> 1D-myo-inositol 3-phosphate(2-) in the intracellular. 1D-myo-inositol-3-phosphate lyase (isomerizing) (EC 5.5.1.4), no gene assigned. KEGG R07324.

Genes: Pmu_19740, Pmu_21400, MetaCyc_GJSX_1952_MONOMER, MetaCyc_GJSX_1456_MONOMER, Pmu_03790, MetaCyc_GJSX_370_MONOMER

Subsystem: Inositol phosphate metabolism